Toluene degradation in Azoarcus sp. (strain BH72)
Subsystem of Path2Models BMID000000140289, a genome-scale metabolic model of Azoarcus sp. (strain BH72). It holds 18 reactions and 34 genes.
The model assigns no subsystems; reactions are grouped by the KEGG pathway of their KEGG reaction, so a group may be only a fragment of its pathway. Arrows are two-way because the pipeline did not curate directions.

reaction | equation | compartment | EC | gene rule | PMID
dienelactone hydrolase | H2O + 3-Chloro-2-methyldienelactone <=> H(+) + 3-chloro-2-methyl-maleylacetate | intracellular | 3.1.1.45 | azo2340 or azo2647 | -
dienelactone hydrolase | H2O + 2-chloro-5-methyl-dienelactone <=> H(+) + 2-chloro-5-methyl-maleylacetate | intracellular | 3.1.1.-, 3.1.1.45 | azo2340 or azo2647 | -
R05599 | H2O + (E)-2-benzylidenesuccinyl-CoA(5-) <=> 2-carboxymethyl-3-hydroxyphenylpropionyl-CoA | intracellular | 4.2.1.- | MetaCyc_GCO7_546_MONOMER or MetaCyc_GCO7_716_MONOMER or MetaCyc_GCO7_1036_MONOMER or MetaCyc_GCO7_1942_MONOMER or MetaCyc_GCO7_2173_MONOMER or MetaCyc_GCO7_2178_MONOMER or MetaCyc_GCO7_2744_MONOMER or MetaCyc_GCO7_3288_MONOMER or MetaCyc_GCO7_3314_MONOMER or MetaCyc_GCO7_4102_MONOMER | -
R07665 | H2O + 3-hydroxybenzyl alcohol + NAD(+) <=> H(+) + NADH(2-) + 3-phenylphenol + dioxygen | intracellular | 1.14.13.- | azo1939 | -
Toluene,NADPH:oxogen oxidoreductase (3-hydroxylating) | H2O + 3-phenylphenol + NADP(+) <=> H(+) + dioxygen + NADPH + toluene | intracellular | 1.14.13.- | azo2601 or azo0420 | -
toluene,NADH:oxygen oxidoreductase (1,2-hydroxylating) | H(+) + NADH(2-) + dioxygen + toluene <=> toluene-cis-1,2-dihydrodiol + NAD(+) | intracellular | 1.14.12.11 | azo1220 or azo2514 or azo2529 | -
3-hydroxybenzaldehyde:NAD+ oxidoreductase | H2O + 3-hydroxybenzaldehyde + NAD(+) <=> H(+) + H(+) + NADH(2-) + 3-hydroxybenzoate | intracellular | 1.2.1.28, 1.2.1.64 | azo2473 | -
3-hydroxybenzaldehyde:NADP+ oxidoreductase | H2O + 3-hydroxybenzaldehyde + NADP(+) <=> 2 H(+) + NADPH + 3-hydroxybenzoate | intracellular | 1.2.1.7 | azo2473 | -
Benzaldehyde:NAD+ oxidoreductase | H2O + benzaldehyde + NAD(+) <=> 2 H(+) + NADH(2-) + benzoate | intracellular | 1.17.1.4, 1.2.1.21, 1.2.1.24, 1.2.1.28, 1.2.1.29, 1.2.1.3, 1.2.1.36, 1.2.1.39, 1.2.1.5, 1.2.1.64, 1.5.1.12 | azo2473 or MetaCyc_GCO7_2719_MONOMER | -
benzaldehyde:NADP+ oxidoreductase | H2O + benzaldehyde + NADP(+) <=> 2 H(+) + benzoate + NADPH | intracellular | 1.2.1.28, 1.2.1.5, 1.2.1.7 | azo2473 | -
4-hydroxybenzaldehyde:NAD+ oxidoreductase | H2O + 4-hydroxybenzaldehyde + NAD(+) <=> 2 H(+) + NADH(2-) + 4-hydroxybenzoate | intracellular | 1.17.1.4, 1.2.1.28, 1.2.1.64, 1.2.1.67 | azo2473 | -
4-Hydroxybenzaldehyde:NADP+ oxidoreductase | H2O + NADP(+) + 4-hydroxybenzaldehyde <=> 2 H(+) + 4-hydroxybenzoate + NADPH | intracellular | 1.2.1.-, 1.2.1.64, 1.2.1.7 | azo2473 | -
R09201 | H(+) + NADH(2-) + dioxygen + 2,4-dichlorotoluene <=> 2,4-dichlorotoluene dihydrodiol + NAD(+) | intracellular | 1.14.12.- | azo1123 or azo1983 | -
R07663 | dioxygen + toluene-4-sulfonate <=> sulfate + 4-methylphenol | intracellular | 1.14.13.- | azo1939 | -
R05666 | toluene <=> 4-methylphenol | intracellular | - | azo2601 | -
Toluene,NADPH:oxogen oxidoreductase (2-hydroxylating) | H2O + NADP(+) + o-cresol <=> H(+) + dioxygen + NADPH + toluene | intracellular | 1.14.13.- | azo1845 or azo1846 or azo1847 or azo1848 or azo1849 or azo1850 or azo2439 or azo2440 or azo2441 or azo2442 or azo2443 or azo2444 | -
o-Cresol,NADPH:oxogen oxidoreductase (2-hydroxylating) | H(+) + dioxygen + o-cresol + NADPH <=> 3-methylcatechol + H2O + NADP(+) | intracellular | 1.14.13.- | azo1845 or azo1846 or azo1847 or azo1848 or azo1849 or azo1850 or azo2439 or azo2440 or azo2441 or azo2442 or azo2443 or azo2444 | -
toluene, ferredoxin:oxygen oxidoreductase | reduced ferredoxin + dioxygen + toluene <=> oxidized ferredoxin + H2O + benzyl alcohol | intracellular | 1.14.13.-, 1.14.15.- | azo2601 | -